One subsystem of 1950469.0 (lanl/friendlyNets), a genome-scale metabolic model of Bacteroidales bacterium UBA2930: 8 reactions and 9 genes.
The model file names no subsystems; reactions are grouped by the subsystem or pathway that their identifiers have in BiGG, VMH, KEGG or MetaCyc, so a group may be only a fragment of its pathway.

reaction | equation | compartment | EC | gene rule | PMID
(S)-malate:NAD+ oxidoreductase | L-Malate + NAD ⇌ NADH + Oxaloacetate + H+ | cytosol | 1.1.1.299, 1.1.1.37 | MDA3822586.1 | -
acetyl-CoA:oxaloacetate C-acetyltransferase (thioester-hydrolysing) | H2O + Acetyl-CoA + Oxaloacetate → CoA + H+ + Citrate | cytosol | 2.3.3.1, 2.3.3.16, 2.3.3.3 | MDA3821017.1 or MDA3821109.1 | -
citrate hydro-lyase (cis-aconitate-forming) | Citrate ⇌ H2O + cis-Aconitate | cytosol | 4.2.1.3, 4.2.1.4 | MDA3821240.1 or MDA3823252.1 | -
isocitrate hydro-lyase (cis-aconitate-forming) | Isocitrate ⇌ cis-Aconitate + H2O | cytosol | 4.2.1.3 | MDA3821240.1 or MDA3823252.1 | -
Succinate:CoA ligase (ADP-forming) | ATP + CoA + Succinate → Succinyl-CoA + ADP + Phosphate | cytosol | 6.2.1.5 | MDA3823080.1 | -
2-oxoglutarate:ferredoxin oxidoreductase (decarboxylating) | CoA + 2-Oxoglutarate + 2 Oxidizedferredoxin → CO2 + H+ + Succinyl-CoA + 2 Reducedferredoxin | cytosol | 1.2.7.3 | MDA3823817.1 or MDA3823816.1 or MDA3823816.1 | -
3-Carboxy-1-hydroxypropyl-ThPP:lipoamde | 3-Carboxy-1-hydroxypropyl-ThPP + Lipoamide ⇌ S-Succinyldihydrolipoamide + TPP | cytosol | 1.2.4.2 | MDA3821465.1 | -
2-Oxoglutarate:Thiamin diphosphate 2-oxidoreductase(decarboxylating | 2-Oxoglutarate + TPP + H+ → CO2 + 3-Carboxy-1-hydroxypropyl-ThPP | cytosol | 1.2.4.2 | MDA3821465.1 | -

Subsystem: Citrate cycle (TCA cycle)